lane121s003971_bin.1.s (franciscozorrilla/soil_auxo): Nucleotide Metabolism
Organism: an organism or community that the file does not name
4 reactions and 4 genes.
The model file names no subsystems; reactions are grouped by the subsystem or pathway that their identifiers have in BiGG, VMH, KEGG or MetaCyc, so a group may be only a fragment of its pathway.

1. Adenylate kinase (Inorganic triphosphate), EC 2.7.4.3
   AMP + Inorganic triphosphate <-> ADP + Diphosphate  (cytosol)
   Genes: NODE_15_length_58396_cov_102_122293_53

2. CMP deaminase, EC 3.5.4.12
   CMP + H2O + H+ -> Ammonium + UMP  (cytosol)
   Genes: NODE_2_length_1518972_cov_103_605725_1097

3. CTP synthase  NH3, EC 6.3.4.2
   ATP + Ammonium + UTP -> ADP + CTP + 2 H+ + Phosphate  (cytosol)
   Genes: NODE_3_length_562629_cov_110_301473_392

4. 5-Methylcytosine aminohydrolase, EC 3.5.4.1
   5-Methylcytosine + H2O + H+ -> Ammonium + Thymine  (cytosol)
   Genes: NODE_22_length_14873_cov_112_227562_11